SR (SysBioChalmers/EnzymeConstrained_humanModels): Arginine and proline metabolism
Organism: Homo sapiens
47 reactions and 33 genes.

reaction | equation | compartment | EC | gene rule | PMID
HMR_3816 | arginine + H2O → ornithine + urea | cytosol | 3.5.3.1 | ARG2 | 12055339, 3583682, 743206, 9144563
HMR_4212 | H+ + ornithine → CO2 + putrescine | cytosol | 4.1.1.17 | ODC1 | 10623504, 15670771, 6853503, 8608396
HMR_4075 | putrescine + S-adenosylmethioninamine → 5-methylthioadenosine + H+ + spermidine | cytosol | 2.5.1.16 | SRM | 2730590, 3109311
HMR_5384 | 5-methylthioadenosine + Pi → adenine + methylthioribose-1p | cytosol | 2.4.2.28 | MTAP | 1903946, 415762, 5378381, 7732755
HMR_4077 | S-adenosylmethioninamine + spermidine → 5-methylthioadenosine + H+ + spermine | cytosol | 2.5.1.16, 2.5.1.22 | SMS or SRM | 2730590, 3109311
HMR_6938 | CoA + H+ + N1-acetylspermidine ⇌ acetyl-CoA + spermidine | cytosol | 2.3.1.57 | SAT1 or SAT2 | 10978316
HMR_8603 | acetyl-CoA + putrescine → CoA + H+ + N-acetylputrescine | cytosol | 2.3.1.57 | SAT1 or SAT2 | -
HMR_8604 | H2O + N-acetylputrescine + O2 → H+ + H2O2 + N4-acetylaminobutanal + NH3 | cytosol | 1.4.3.4 | AOC3 or AOC2 | -
HMR_8605 | H2O + N4-acetylaminobutanal + NAD+ → 4-acetamidobutanoate + 2 H+ + NADH | cytosol | 1.2.1.3 | ALDH3A2 or ALDH1B1 or ALDH9A1 | -
HMR_6965 | dehydrospermidine + H+ + NADH ⇌ NAD+ + spermidine | cytosol | 2.5.1.46 | DHPS | 9188485
HMR_8606 | H2O + O2 + putrescine → 4-aminobutanal + H+ + H2O2 + NH3 | cytosol | 1.4.3.22 | AOC2 | -
HMR_8425 | H2O + N-acetylornithine ⇌ acetate + ornithine | cytosol | 3.5.1.14 | ABHD14A-ACY1 or ACY1 | -
HMR_3820 | 1-pyrroline-5-carboxylate + H+ + H2O ⇌ L-glutamate 5-semialdehyde | mitochondria | 1.5.1.12 | ALDH4A1 | 1286669, 2211729, 8621661
HMR_3807 | AKG + ornithine ⇌ glutamate + L-glutamate 5-semialdehyde | mitochondria | 2.6.1.13 | OAT | 11465067, 3816496, 6819292
HMR_3895 | ATP + glutamate → ADP + glutamyl-5-phosphate | mitochondria | 2.7.2.11 | ALDH18A1 | 10736367, 8761662
HMR_3897 | glutamyl-5-phosphate + H+ + NADPH → L-glutamate 5-semialdehyde + NADP+ + Pi | mitochondria | 1.2.1.41 | ALDH18A1 | 10736367, 8761662
HMR_8416 | acetyl-CoA + glutamate → CoA + H+ + N-acetyl-L-glutamate | mitochondria | - | NAGS | -
HMR_3837 | 1-pyrroline-5-carboxylate + 2 H+ + NADH → NAD+ + proline | mitochondria | 1.5.1.2 | PYCR3 or PYCR2 or PYCR1 | -
HMR_4777: L-Proline, 2-Oxoglutarate:Oxygen Oxidoreductase (4-Hydroxylating) | AKG + O2 + proline → CO2 + succinate + trans-4-hydroxy-L-proline | mitochondria | 1.14.11.2 | P4HA2 or P4HA1 | -
HMR_4779 | NAD+ + trans-4-hydroxy-L-proline → 2 H+ + L-1-pyrroline-3-hydroxy-5-carboxylate + NADH | mitochondria | 1.5.1.2 | PYCR3 or PYCR2 or PYCR1 | 12514185, 3768405, 6250440, 675382
HMR_4784 | 2 H2O + L-1-pyrroline-3-hydroxy-5-carboxylate + NAD+ → H+ + L-erythro-4-hydroxyglutamate + NADH | mitochondria | 1.5.1.12 | ALDH4A1 | 1286669, 15535970, 2211729
HMR_4786 | AKG + L-erythro-4-hydroxyglutamate → 4-hydroxy-2-oxoglutarate + glutamate | mitochondria | 2.6.1.1, 2.6.1.23 | GOT1 or GOT2 | -
HMR_8098 | L-erythro-4-hydroxyglutamate + OAA → 4-hydroxy-2-oxoglutarate + aspartate | mitochondria | 2.6.1.21 | GOT2 | -
HMR_4781 | NADP+ + trans-4-hydroxy-L-proline → 2 H+ + L-1-pyrroline-3-hydroxy-5-carboxylate + NADPH | mitochondria | 1.5.1.2 | PYCR3 or PYCR2 or PYCR1 | 12514185, 3768405, 6250440, 675382
HMR_3956 | CO2 + H2O → H+ + HCO3- | mitochondria | 4.2.1.1 | CA5B | -
HMR_4073 | H+ + SAM → CO2 + S-adenosylmethioninamine | cytosol | 4.1.1.50 | AMD1 | 1764068
HMR_4422: L-Ornithine Carboxy-Lyase (Putrescine-Forming) | H+ + ornithine → CO2 + putrescine | extracellular | 4.1.1.17 | ODC1 | 10623504, 15670771, 6853503, 8608396
HMR_4423 | H2O + O2 + putrescine → 4-aminobutanal + H+ + H2O2 + NH3 | extracellular | 1.4.3.10, 1.4.3.6 | AOC3 or AOC2 | 12072962, 15795708, 17006978, 6403048
HMR_4583 | creatine + H+ + SAH ⇌ guanidinoacetate + SAM | cytosol | 2.1.1.2 | GAMT | 11165387, 12969151, 13192118, 15465786, 8547310
HMR_6932 | H2O + O2 + spermine → H+ + H2O2 + NH3 + spermine monoaldehyde | extracellular | 1.4.3.6, 1.4.3.21, 1.4.3.22 | AOC3 or AOC2 | 7040832, 10047787
HMR_6935 | H2O + O2 + spermine monoaldehyde → H+ + H2O2 + NH3 + spermine dialdehyde | extracellular | 1.4.3.6, 1.4.3.21, 1.4.3.22 | AOC3 or AOC2 | 10047787, 7040832
HMR_6942 | H2O + O2 + spermidine → H+ + H2O2 + NH3 + spermidine monoaldehyde 1 | extracellular | 1.4.3.6, 1.4.3.21, 1.4.3.22 | AOC3 or AOC2 | 10047787, 7040832
HMR_6948 | H2O + O2 + spermidine monoaldehyde 1 → H+ + H2O2 + NH3 + spermidine dialdehyde | extracellular | 1.4.3.6, 1.4.3.21, 1.4.3.22 | AOC3 or AOC2 | 7040832, 10047787
HMR_6945 | H2O + O2 + spermidine → H+ + H2O2 + NH3 + spermidine monoaldehyde 2 | extracellular | 1.4.3.6, 1.4.3.21, 1.4.3.22 | AOC3 or AOC2 | 7040832, 10047787
HMR_6951 | H2O + O2 + spermidine monoaldehyde 2 → H+ + H2O2 + NH3 + spermidine dialdehyde | extracellular | 1.4.3.6, 1.4.3.21, 1.4.3.22 | AOC3 or AOC2 | 10047787, 7040832
HMR_6966 | 1,3-diaminopropane + 1-pyrroline ⇌ dehydrospermidine | cytosol | 2.5.1.46 | DHPS | 9188485
HMR_8426 | arginine + H2O → ornithine + urea | mitochondria | 3.5.3.1 | ARG2 | -
HMR_8427 | ADP + creatine-phosphate + H+ ⇌ ATP + creatine | mitochondria | 2.7.3.2 | CKB | -
HMR_8609 | 1-pyrroline-5-carboxylate + 2 H+ + NADPH → NADP+ + proline | mitochondria | 1.5.1.2 | PYCR3 or PYCR2 or PYCR1 | -
HMR_3833 | 1-pyrroline-5-carboxylate + 2 H+ + NADPH → NADP+ + proline | cytosol | 1.5.1.2 | PYCR3 or PYCR2 or PYCR1 | 12514185, 2722838, 3768405, 6250440
HMR_4776 | AKG + O2 + proline → CO2 + succinate + trans-4-hydroxy-L-proline | cytosol | 1.14.11.2 | P4HA2 or P4HA1 | -
HMR_4778 | NAD+ + trans-4-hydroxy-L-proline → 2 H+ + L-1-pyrroline-3-hydroxy-5-carboxylate + NADH | cytosol | 1.5.1.2 | PYCR3 or PYCR2 or PYCR1 | 12514185, 3768405, 6250440, 675382
HMR_4780 | NADP+ + trans-4-hydroxy-L-proline → 2 H+ + L-1-pyrroline-3-hydroxy-5-carboxylate + NADPH | cytosol | 1.5.1.2 | PYCR3 or PYCR2 or PYCR1 | 12514185, 3768405, 6250440, 675382
HMR_8610 | FAD + proline → 1-pyrroline-5-carboxylate + FADH2 + H+ | cytosol | 1.5.99.8 | PRODH2 | -
HMR_3835 | 1-pyrroline-5-carboxylate + 2 H+ + NADH → NAD+ + proline | cytosol | 1.5.1.2 | PYCR3 or PYCR2 or PYCR1 | 12376638, 12514185, 16730026, 3768405, 6250440, 9003320
HMR_4606 | 4-aminobutyrate + ATP + histidine → AMP + 2 H+ + homocarnosine + PPi | cytosol | 6.3.2.11 | CARNS1 | 448355, 487087
HMR_4607 | H+ + H2O + homocarnosine → 4-aminobutyrate + histidine | cytosol | 3.4.13.18, 3.4.13.20 | CNDP2 | 2334521, 4026801